One subsystem of Escherichia coli str. K-12 substr. MG1655 (brsynth/rpExtractSink), a genome-scale metabolic model of Escherichia coli K-12: 39 reactions and 31 genes.
The model file names no subsystems; reactions are grouped by the subsystem or pathway that their identifiers have in BiGG, VMH, KEGG or MetaCyc, so a group may be only a fragment of its pathway.

reaction | equation | compartment | EC | gene rule | PMID
R16AA0DCC | dCTP + ADP <-> ATP + dCDP | cytoplasm | 2.7.4.6 | KAD_ECOLI or NDK_ECOLI | -
RBCD1B1DF | dCMP + ATP <-> dCDP + ADP | cytoplasm | 2.7.4.13, 2.7.4.14, 2.7.4.25 | KCY_ECOLI | -
R1CA49BF6 | dTDP + ADP <-> dTMP + ATP | cytoplasm | 2.7.4.12, 2.7.4.13, 2.7.4.9 | KTHY_ECOLI | -
R717DC0DD | H2O + dTMP -> thymidine + phosphate | cytoplasm | 3.1.3.35, 3.1.3.5, 3.1.3.89 | 5DNU_ECOLI or SURE_ECOLI or YJJG_ECOLI | -
R3FBBF52 | ATP + thymidine -> H(+) + dTMP + ADP | cytoplasm | 2.7.1.145, 2.7.1.21 | KITH_ECOLI | -
RFC97B382 | 2-deoxy-D-ribose 1-phosphate + thymine <-> thymidine + phosphate | cytoplasm | 2.4.2.2, 2.4.2.3, 2.4.2.4 | TYPH_ECOLI | -
R27F05BF6 | H2O + dCTP -> H(+) + diphosphate + dCMP | cytoplasm | 3.6.1.12, 3.6.1.65, 3.6.1.9 | MAZG_ECOLI or NUDG_ECOLI or NUDI_ECOLI | -
RA49CA54F | H2O + dCMP -> 2'-deoxycytidine + phosphate | cytoplasm | 3.1.3.5, 3.1.3.89 | 5DNU_ECOLI or SURE_ECOLI | -
RDAE77DD2 | H(+) + H2O + 2'-deoxycytidine -> NH4(+) + 2'-deoxyuridine | cytoplasm | 3.5.4.5 | CDD_ECOLI | -
R13E232DF | 2-deoxy-D-ribose 1-phosphate + uracil <-> 2'-deoxyuridine + phosphate | cytoplasm | 2.4.2.1, 2.4.2.2, 2.4.2.23, 2.4.2.3, 2.4.2.4 | DEOD_ECOLI or TYPH_ECOLI | -
RA1A091DF | ATP + 2'-deoxyuridine -> H(+) + dUMP + ADP | cytoplasm | 2.7.1.145, 2.7.1.21 | KITH_ECOLI | -
R5A65F96F | dUMP + ATP <-> dUDP + ADP | cytoplasm | 2.7.4.13, 2.7.4.4, 2.7.4.9 | PYRH_ECOLI | -
R887C9CD5 | ATP + dUDP <-> dUTP + ADP | cytoplasm | 2.7.4.6 | KAD_ECOLI or NDK_ECOLI | -
R28BF4A7E | UDP + ADP <-> ATP + UMP | cytoplasm | 2.7.4.14, 2.7.4.22, 2.7.4.4 | KCY_ECOLI or PYRH_ECOLI | -
RAA59B1A1 | H2O + UMP -> uridine + phosphate | cytoplasm | 3.1.3.5 | SURE_ECOLI or YJJG_ECOLI | -
R3F42BDA9 | uridine + GTP -> H(+) + GDP + UMP | cytoplasm | 2.7.1.48 | URK_ECOLI | -
REE8C2F97 | H2O + uridine -> uracil + D-ribose | cytoplasm | 3.2.2.3 | RIHA_ECOLI or RIHB_ECOLI or RIHC_ECOLI | -
RE96CC037 | uracil + 5-phospho-alpha-D-ribose 1-diphosphate -> diphosphate + UMP | cytoplasm | 2.4.2.9 | UPP_ECOLI | -
RFB2F9386 | uracil + alpha-D-ribose 1-phosphate <-> uridine + phosphate | cytoplasm | 2.4.2.2, 2.4.2.3 | UDP_ECOLI | -
R40C94460 | H2O + UMP -> uridine + phosphate | periplasmic space | 3.1.3.5 | APHA_ECOLI or USHA_ECOLI | -
R499438FB | UTP + H2O + ATP + L-glutamine -> 2 H(+) + CTP + ADP + L-glutamate + phosphate | cytoplasm | 6.3.4.2 | PYRG_ECOLI | -
R3B0400F0 | CDP + ATP <-> CTP + ADP | cytoplasm | 2.7.4.6 | KAD_ECOLI or NDK_ECOLI | -
RB48251FC | H2O + CTP -> H(+) + CDP + phosphate | cytoplasm | 3.6.1.15, 3.6.1.5 | RSGA_ECOLI | -
RBC3CBF86 | CDP + ADP <-> ATP + CMP | cytoplasm | 2.7.4.14, 2.7.4.25 | KCY_ECOLI | -
R7C854D89 | H2O + dTMP -> thymidine + phosphate | periplasmic space | 3.1.3.35, 3.1.3.5, 3.1.3.89 | APHA_ECOLI or USHA_ECOLI | -
R92238BAC | H2O + 2',3'-cyclic CMP -> H(+) + 3'-CMP | periplasmic space | 3.1.4.16 | CPDB_ECOLI | -
R2DEA73AC | H2O + 3'-CMP -> cytidine + phosphate | periplasmic space | 3.1.3.6 | CPDB_ECOLI | -
RC8AE5CC9 | H(+) + H2O + dCTP -> NH4(+) + dUTP | cytoplasm | 3.5.4.13 | DCD_ECOLI | -
RD4FECEA7 | thioredoxin disulfide + NADPH -> NADP(+) + thioredoxin | cytoplasm | 1.6.4.5, 1.8.1.9 | (THIO2_ECOLI and TRXB_ECOLI) or (THIO_ECOLI and TRXB_ECOLI) | -
RD9B8313F | UTP + ADP <-> UDP + ATP | cytoplasm | 2.7.4.6 | KAD_ECOLI or NDK_ECOLI | -
RE4782928 | H2O + CMP -> cytidine + phosphate | periplasmic space | 3.1.3.5, 3.1.3.91 | APHA_ECOLI or USHA_ECOLI | -
RE5A4E7E2 | H2O + dCMP -> 2'-deoxycytidine + phosphate | periplasmic space | 3.1.3.5, 3.1.3.89 | APHA_ECOLI or USHA_ECOLI | -
RE6030202 | H2O + CMP -> cytidine + phosphate | cytoplasm | 3.1.3.5, 3.1.3.91 | SURE_ECOLI | -
R9D786FE4 | H2O + cytidine -> D-ribose + cytosine | cytoplasm | 3.2.2.3, 3.2.2.8 | RIHA_ECOLI or RIHB_ECOLI or RIHC_ECOLI | -
R4CA6511B | H(+) + H2O + cytosine -> NH4(+) + uracil | cytoplasm | 3.5.4.1 | CODA_ECOLI | -
RC8BC298A | cytidine + GTP -> H(+) + GDP + CMP | cytoplasm | 2.7.1.213, 2.7.1.48 | URK_ECOLI | -
RFD334FED | H(+) + H2O + cytidine -> NH4(+) + uridine | cytoplasm | 3.5.4.5 | CDD_ECOLI | -
RFADAB945 | H2O + 2',3'-cyclic UMP -> H(+) + 3'-UMP | periplasmic space | 3.1.4.16 | CPDB_ECOLI | -
RDD3892A5 | H2O + 3'-UMP -> uridine + phosphate | periplasmic space | 3.1.3.6 | CPDB_ECOLI | -

Genes: DEOD_ECOLI, TYPH_ECOLI, KAD_ECOLI, NDK_ECOLI, KTHY_ECOLI, MAZG_ECOLI, NUDG_ECOLI, NUDI_ECOLI, KCY_ECOLI, PYRH_ECOLI, CPDB_ECOLI, URK_ECOLI, KITH_ECOLI, APHA_ECOLI, USHA_ECOLI, PYRG_ECOLI, CODA_ECOLI, 5DNU_ECOLI, SURE_ECOLI, YJJG_ECOLI, RIHA_ECOLI, RIHB_ECOLI, RIHC_ECOLI, RSGA_ECOLI, DCD_ECOLI, THIO2_ECOLI, TRXB_ECOLI, THIO_ECOLI, CDD_ECOLI, UPP_ECOLI, UDP_ECOLI

Subsystem: seed:pyrimidine conversions